# Microbial metabolism in diverse environments - Mannheimia haemolytica USDA-ARS-USMARC-183
KEGG pathway mhq01120
Organism: Mannheimia haemolytica USDA-ARS-USMARC-183 (Prokaryotes > Bacteria > other Gammaproteobacteria > Mannheimia)
Derived from the reference map by orthology, which does not show that the pathway is active here.
Class: Pathway map

[Pentose phosphate pathway (Pentose phosphate cycle) (module M00004, complete in this genome)]
1) beta-D-Glucose 6-phosphate <=> D-Glucono-1,5-lactone 6-phosphate. beta-D-Glucose 6-phosphate + NADP+ <=> D-Glucono-1,5-lactone 6-phosphate + NADPH + H+ (R02736, EC 1.1.1.363, 1.1.1.49). Catalysed by glucose-6-phosphate 1-dehydrogenase: D650_4760. Alternatively: beta-D-Glucose 6-phosphate + NAD+ <=> D-Glucono-1,5-lactone 6-phosphate + NADH + H+ (R10907, EC 1.1.1.363). Catalysed by glucose-6-phosphate 1-dehydrogenase: D650_4760.
2) D-Glucono-1,5-lactone 6-phosphate <=> 6-Phospho-D-gluconate. D-Glucono-1,5-lactone 6-phosphate + H2O <=> 6-Phospho-D-gluconate (R02035, EC 3.1.1.31). Catalysed by 6-phosphogluconolactonase: pgl (D650_4770).
3) 6-Phospho-D-gluconate <=> D-Ribulose 5-phosphate. 6-Phospho-D-gluconate + NADP+ <=> D-Ribulose 5-phosphate + CO2 + NADPH + H+ (R01528, EC 1.1.1.44). Catalysed by 6-phosphogluconate dehydrogenase: D650_4800. Alternatively: 6-Phospho-D-gluconate + NAD+ <=> D-Ribulose 5-phosphate + CO2 + NADH + H+ (R10221, EC 1.1.1.343). Catalysed by 6-phosphogluconate dehydrogenase: D650_4800.
4) D-Ribulose 5-phosphate <=> D-Xylulose 5-phosphate (R01529, EC 5.1.3.1). Catalysed by ribulose-phosphate 3-epimerase: D650_3980.
5) From the product of step 3: D-Ribulose 5-phosphate <=> D-Ribose 5-phosphate. D-Ribose 5-phosphate <=> D-Ribulose 5-phosphate (R01056, EC 5.3.1.6). Catalysed by ribose 5-phosphate isomerase A: D650_23620.
6) D-Ribose 5-phosphate + D-Xylulose 5-phosphate <=> Sedoheptulose 7-phosphate + D-Glyceraldehyde 3-phosphate. Sedoheptulose 7-phosphate + D-Glyceraldehyde 3-phosphate <=> D-Ribose 5-phosphate + D-Xylulose 5-phosphate (R01641, EC 2.2.1.1). Catalysed by transketolase: tkt (D650_19590).
7) Sedoheptulose 7-phosphate + D-Glyceraldehyde 3-phosphate <=> D-Erythrose 4-phosphate + D-Fructose 6-phosphate (R08575, EC 2.2.1.2). Catalysed by transaldolase: tal (D650_2840).
8) D-Erythrose 4-phosphate + D-Xylulose 5-phosphate <=> D-Fructose 6-phosphate + D-Glyceraldehyde 3-phosphate. D-Fructose 6-phosphate + D-Glyceraldehyde 3-phosphate <=> D-Erythrose 4-phosphate + D-Xylulose 5-phosphate (R01067, EC 2.2.1.1). Catalysed by transketolase: tkt.
9) D-Fructose 6-phosphate <=> alpha-D-Glucose 6-phosphate. alpha-D-Glucose 6-phosphate <=> D-Fructose 6-phosphate (R13199, EC 5.3.1.9). Catalysed by glucose-6-phosphate isomerase: D650_7850.
10) alpha-D-Glucose 6-phosphate <=> beta-D-Glucose 6-phosphate (R02739, EC 5.1.3.15, 5.3.1.9). Catalysed by glucose-6-phosphate 1-epimerase: D650_18760, D650_24100; glucose-6-phosphate isomerase: D650_7850.

[Ascorbate degradation, ascorbate => D-xylulose-5P (module M00550, complete in this genome)]
1) Ascorbate <=> L-Ascorbate 6-phosphate. Protein N(pi)-phospho-L-histidine + Ascorbate <=> Protein histidine + L-Ascorbate 6-phosphate (R07671, EC 2.7.1.194). Catalysed by ascorbate PTS system EIIA or EIIAB component: D650_1780; ascorbate PTS system EIIB component: D650_1820, D650_2070.
2) L-Ascorbate 6-phosphate <=> 3-Dehydro-L-gulonate 6-phosphate. L-Ascorbate 6-phosphate + H2O <=> 3-Dehydro-L-gulonate 6-phosphate (R07677, EC 3.1.1.-). Catalysed by L-ascorbate 6-phosphate lactonase: D650_1830.
3) 3-Dehydro-L-gulonate 6-phosphate <=> L-Xylulose 5-phosphate. 3-Dehydro-L-gulonate 6-phosphate + H+ <=> L-Xylulose 5-phosphate + CO2 (R07125, EC 4.1.1.85). Catalysed by 3-dehydro-L-gulonate-6-phosphate decarboxylase: ulaD (D650_1770).
4) L-Xylulose 5-phosphate <=> L-Ribulose 5-phosphate. L-Ribulose 5-phosphate <=> L-Xylulose 5-phosphate (R03244, EC 5.1.3.22). Catalysed by L-ribulose-5-phosphate 3-epimerase: D650_1850.
5) L-Ribulose 5-phosphate <=> D-Xylulose 5-phosphate (R05850, EC 5.1.3.4). Catalysed by L-ribulose-5-phosphate 4-epimerase: araD (D650_1860).

[Phosphate acetyltransferase-acetate kinase pathway, acetyl-CoA => acetate (module M00579, complete in this genome)]
1) Acetyl-CoA <=> Acetyl phosphate. Acetyl-CoA + Orthophosphate <=> CoA + Acetyl phosphate (R00230, EC 2.3.1.8). Catalysed by phosphate acetyltransferase: D650_11150.
2) Acetyl phosphate <=> Acetate. ATP + Acetate <=> ADP + Acetyl phosphate (R00315, EC 2.7.2.1). Catalysed by acetate kinase: D650_11160.

[CAM (Crassulacean acid metabolism), dark (module M00168, complete in this genome)]
1) Phosphoenolpyruvate + CO2 <=> Oxaloacetate. Orthophosphate + Oxaloacetate <=> H2O + Phosphoenolpyruvate + CO2 (R00345, EC 4.1.1.31). Catalysed by phosphoenolpyruvate carboxylase: D650_9940.
2) Oxaloacetate <=> (S)-Malate. (S)-Malate + NAD+ <=> Oxaloacetate + NADH + H+ (R00342, EC 1.1.1.37). Catalysed by malate dehydrogenase: D650_5980.

[Reductive pentose phosphate cycle (Calvin cycle) (module M00165, partly present)]
1) CO2 + D-Ribulose 1,5-bisphosphate <=> 3-Phospho-D-glycerate. Reaction R00024. No gene is listed for this step.
2) 3-Phospho-D-glycerate <=> 3-Phospho-D-glyceroyl phosphate. ATP + 3-Phospho-D-glycerate <=> ADP + 3-Phospho-D-glyceroyl phosphate (R01512, EC 2.7.2.3). Catalysed by phosphoglycerate kinase: pgk (D650_7610).
3) 3-Phospho-D-glyceroyl phosphate <=> D-Glyceraldehyde 3-phosphate. D-Glyceraldehyde 3-phosphate + Orthophosphate + NAD+ <=> 3-Phospho-D-glyceroyl phosphate + NADH + H+ (R01061, EC 1.2.1.12). Catalysed by glyceraldehyde 3-phosphate dehydrogenase (phosphorylating): gap (D650_13130).
4) D-Glyceraldehyde 3-phosphate <=> Glycerone phosphate (R01015, EC 5.3.1.1). Catalysed by triosephosphate isomerase (TIM): D650_4080.
5) D-Glyceraldehyde 3-phosphate + Glycerone phosphate <=> D-Fructose 1,6-bisphosphate. D-Fructose 1,6-bisphosphate <=> Glycerone phosphate + D-Glyceraldehyde 3-phosphate (R01068, EC 4.1.2.13). Catalysed by fructose-bisphosphate aldolase, class II: D650_7620.
6) D-Fructose 1,6-bisphosphate <=> D-Fructose 6-phosphate. D-Fructose 1,6-bisphosphate + H2O <=> D-Fructose 6-phosphate + Orthophosphate (R00762, EC 3.1.3.11). Catalysed by fructose-1,6-bisphosphatase I: D650_24110.
7) D-Fructose 6-phosphate + D-Glyceraldehyde 3-phosphate <=> D-Erythrose 4-phosphate + D-Xylulose 5-phosphate. Reaction R01067 (tkt), as in step 8 of module M00004.
8) D-Erythrose 4-phosphate + Glycerone phosphate <=> Sedoheptulose 1,7-bisphosphate. Sedoheptulose 1,7-bisphosphate <=> Glycerone phosphate + D-Erythrose 4-phosphate (R01829, EC 4.1.2.13). Catalysed by fructose-bisphosphate aldolase, class II: D650_7620.
9) From the product of step 7: D-Erythrose 4-phosphate + D-Fructose 6-phosphate <=> Sedoheptulose 7-phosphate + D-Glyceraldehyde 3-phosphate. Reaction R08575 (tal), as in step 7 of module M00004.
10) From the product of step 8: Sedoheptulose 1,7-bisphosphate <=> Sedoheptulose 7-phosphate. Reaction R01845. No gene is listed for this step.
11) Sedoheptulose 7-phosphate + D-Glyceraldehyde 3-phosphate <=> D-Ribose 5-phosphate + D-Xylulose 5-phosphate. Reaction R01641 (tkt), as in step 6 of module M00004.
12) D-Ribose 5-phosphate <=> D-Ribulose 5-phosphate. Reaction R01056 (D650_23620), as in step 5 of module M00004.
13) From the product of step 11: D-Xylulose 5-phosphate <=> D-Ribulose 5-phosphate. Reaction R01529 (D650_3980), as in step 4 of module M00004.
14) D-Ribulose 5-phosphate <=> D-Ribulose 1,5-bisphosphate. Reaction R01523. No gene is listed for this step.

[Reductive citrate cycle (Arnon-Buchanan cycle) (module M00173, partly present)]
1) Acetyl-CoA <=> Pyruvate. Reaction R01196 or R10866. No gene is listed for this step.
2) Pyruvate <=> Phosphoenolpyruvate. Reaction R00199 or R00206. No gene is listed for this step.
3) Phosphoenolpyruvate <=> Oxaloacetate. Reaction R00345 (D650_9940), as in step 1 of module M00168.
4) Oxaloacetate <=> (S)-Malate. Reaction R00342 (D650_5980), as in step 2 of module M00168.
5) (S)-Malate <=> Fumarate. (S)-Malate <=> Fumarate + H2O (R01082, EC 4.2.1.2). Catalysed by fumarate hydratase, class II: fumC (D650_1560).
6) Fumarate <=> Succinate. Quinone + Succinate <=> Hydroquinone + Fumarate (R02164, EC 1.3.5.1). Catalysed by succinate dehydrogenase flavoprotein subunit: D650_1470; succinate dehydrogenase iron-sulfur subunit: D650_1480; succinate dehydrogenase subunit C: D650_1490; succinate dehydrogenase subunit D: D650_1500.
7) Succinate <=> Succinyl-CoA. ATP + Succinate + CoA <=> ADP + Orthophosphate + Succinyl-CoA (R00405, EC 6.2.1.5). Catalysed by succinyl-CoA synthetase alpha subunit: D650_13380; succinyl-CoA synthetase beta subunit: D650_13370.
8) Succinyl-CoA <=> 2-Oxoglutarate. Reaction R01197. No gene is listed for this step.
9) 2-Oxoglutarate <=> Isocitrate. Isocitrate + NADP+ <=> 2-Oxoglutarate + CO2 + NADPH + H+ (R00267, EC 1.1.1.42). Catalysed by isocitrate dehydrogenase: D650_11400.
10) Isocitrate <=> cis-Aconitate. Isocitrate <=> cis-Aconitate + H2O (R01900, EC 4.2.1.3). Catalysed by aconitate hydratase 2 / 2-methylisocitrate dehydratase: acnB (D650_11390).
11) cis-Aconitate <=> Citrate. Citrate <=> cis-Aconitate + H2O (R01325, EC 4.2.1.3). Catalysed by aconitate hydratase 2 / 2-methylisocitrate dehydratase: acnB.
12) Citrate <=> (3S)-Citryl-CoA. Reaction R01322. No gene is listed for this step.
13) (3S)-Citryl-CoA <=> Oxaloacetate + Acetyl-CoA. Reaction R00354. No gene is listed for this step.

[Formaldehyde assimilation, serine pathway (module M00346, partly present)]
1) Glycine <=> L-Serine. 5,10-Methylenetetrahydrofolate + Glycine + H2O <=> Tetrahydrofolate + L-Serine (R00945, EC 2.1.2.1). Catalysed by glycine hydroxymethyltransferase: glyA (D650_6350).
2) L-Serine <=> Hydroxypyruvate. Reaction R00588. No gene is listed for this step.
3) Hydroxypyruvate <=> D-Glycerate. D-Glycerate + NAD+ <=> Hydroxypyruvate + NADH + H+ (R01388, EC 1.1.1.29). Catalysed by glycerate dehydrogenase: D650_6170.
4) D-Glycerate <=> 2-Phospho-D-glycerate. D-Glycerate + ATP <=> 2-Phospho-D-glycerate + ADP (R08572, EC 2.7.1.165). Catalysed by glycerate 2-kinase: D650_1760.
5) 2-Phospho-D-glycerate <=> Phosphoenolpyruvate. 2-Phospho-D-glycerate <=> Phosphoenolpyruvate + H2O (R00658, EC 4.2.1.11). Catalysed by enolase 1/2/3: eno (D650_20250).
6) Phosphoenolpyruvate <=> Oxaloacetate. Reaction R00345 (D650_9940), as in step 1 of module M00168.
7) Oxaloacetate <=> (S)-Malate. Reaction R00342 (D650_5980), as in step 2 of module M00168.
8) (S)-Malate <=> L-Malyl-CoA. Reaction R01256. No gene is listed for this step.
9) L-Malyl-CoA <=> Glyoxylate. Reaction R00473. No gene is listed for this step.
10) Glyoxylate <=> Glycine. Reaction R00588. No gene is listed for this step.

[Semi-phosphorylative Entner-Doudoroff pathway, gluconate => glycerate-3P (module M00308, partly present)]
1) D-Gluconic acid <=> 2-Dehydro-3-deoxy-D-gluconate. Reaction R01538. No gene is listed for this step.
2) 2-Dehydro-3-deoxy-D-gluconate <=> 2-Dehydro-3-deoxy-6-phospho-D-gluconate. ATP + 2-Dehydro-3-deoxy-D-gluconate <=> ADP + 2-Dehydro-3-deoxy-6-phospho-D-gluconate (R01541, EC 2.7.1.45). Catalysed by 2-dehydro-3-deoxygluconokinase: D650_1070.
3) 2-Dehydro-3-deoxy-6-phospho-D-gluconate <=> D-Glyceraldehyde 3-phosphate + Pyruvate (R05605, EC 4.1.2.14). Catalysed by 2-dehydro-3-deoxyphosphogluconate aldolase / (4S)-4-hydroxy-2-oxoglutarate aldolase: D650_1060.
4) D-Glyceraldehyde 3-phosphate <=> 3-Phospho-D-glyceroyl phosphate. Reaction R01061 (gap), as in step 3 of module M00165.
5) 3-Phospho-D-glyceroyl phosphate <=> 3-Phospho-D-glycerate. Reaction R01512 (pgk), as in step 2 of module M00165.

[Ectoine biosynthesis, aspartate => ectoine (module M00033, partly present)]
1) L-Aspartate <=> 4-Phospho-L-aspartate. ATP + L-Aspartate <=> ADP + 4-Phospho-L-aspartate (R00480, EC 2.7.2.4). Catalysed by aspartate kinase: D650_11910; bifunctional aspartokinase / homoserine dehydrogenase 1: D650_7790.
2) 4-Phospho-L-aspartate <=> L-Aspartate 4-semialdehyde. L-Aspartate 4-semialdehyde + Orthophosphate + NADP+ <=> 4-Phospho-L-aspartate + NADPH + H+ (R02291, EC 1.2.1.11). Catalysed by aspartate-semialdehyde dehydrogenase: asd (D650_17220).
3) L-Aspartate 4-semialdehyde <=> L-2,4-Diaminobutanoate. L-Glutamate + L-Aspartate 4-semialdehyde <=> 2-Oxoglutarate + L-2,4-Diaminobutanoate (R06977, EC 2.6.1.76). Catalysed by diaminobutyrate-2-oxoglutarate transaminase: D650_24770.
4) L-2,4-Diaminobutanoate <=> N(gamma)-Acetyldiaminobutyrate. Reaction R06978. No gene is listed for this step.
5) N(gamma)-Acetyldiaminobutyrate <=> Ectoine. Reaction R06979. No gene is listed for this step.

[Dissimilatory nitrate reduction, nitrate => ammonia (module M00530, partly present)]
1) Nitrate => Nitrite. Nitrite + Acceptor + H2O <=> Nitrate + Reduced acceptor (R00798, EC 1.7.99.-). Catalysed by nitrate reductase (cytochrome): D650_24710; nitrate reductase (cytochrome), electron transfer subunit: D650_24680. Alternatively: 2 Ferrocytochrome + Nitrate <=> 2 Ferricytochrome + Nitrite + H2O (R03071, EC 1.9.6.1). Catalysed by nitrate reductase (cytochrome): D650_24710.
2) Nitrite <=> Ammonia. Ammonia + 2 H2O + 6 Ferricytochrome c <=> Nitrite + 6 Ferrocytochrome c + 6 H+ (R05712, EC 1.7.2.2). Catalysed by nitrite reductase (cytochrome c-552): nrfA (D650_22520).

[Further reactions]
Acetyl-CoA <=> Malonyl-CoA. ATP + Acetyl-CoA + HCO3- <=> ADP + Orthophosphate + Malonyl-CoA (R00742, EC 6.4.1.2). Catalysed by acetyl-CoA carboxylase, biotin carboxylase subunit: accC (D650_25520); acetyl-CoA carboxylase carboxyl transferase subunit alpha: D650_1900; acetyl-CoA carboxylase carboxyl transferase subunit beta: D650_11590; acetyl-CoA carboxylase biotin carboxyl carrier protein: accB (D650_25510).
Acetaldehyde <=> Acetyl-CoA. Acetaldehyde + CoA + NAD+ <=> Acetyl-CoA + NADH + H+ (R00228, EC 1.2.1.10). Catalysed by acetaldehyde dehydrogenase / alcohol dehydrogenase: D650_8520.
Oxaloacetate + Acetyl-CoA <=> Citrate. Citrate + CoA <=> Acetyl-CoA + H2O + Oxaloacetate (R00351, EC 2.3.3.1). Catalysed by citrate synthase: gltA (D650_11410).
Isocitrate <=> Oxalosuccinate. Isocitrate + NADP+ <=> Oxalosuccinate + NADPH + H+ (R01899, EC 1.1.1.42). Catalysed by isocitrate dehydrogenase: D650_11400.
Oxalosuccinate <=> 2-Oxoglutarate. Oxalosuccinate <=> 2-Oxoglutarate + CO2 (R00268, EC 1.1.1.42). Catalysed by isocitrate dehydrogenase: D650_11400.
2-Oxoglutarate <=> L-Glutamate. L-Glutamate + NADP+ + H2O <=> 2-Oxoglutarate + Ammonia + NADPH + H+ (R00248, EC 1.4.1.4). Catalysed by glutamate dehydrogenase (NADP+): D650_15120.
5-Oxopentanoate <=> Glutarate. 5-Oxopentanoate + NAD+ + H2O <=> Glutarate + NADH + H+ (R02401, EC 1.2.1.20). Catalysed by succinate-semialdehyde dehydrogenase / glutarate-semialdehyde dehydrogenase: gabD (D650_25800).
L-Lysine <=> D-Lysine (R00460, EC 5.1.1.10). Catalysed by amino-acid racemase: D650_4790.
(R)-2-Hydroxyglutarate <=> 2-Oxoglutarate (R13036, EC 1.1.-.-). Catalysed by (R)-2-hydroxyglutarate dehydrogenase: D650_1960.
10-Formyltetrahydrofolate <=> 5,10-Methenyltetrahydrofolate. 5,10-Methenyltetrahydrofolate + H2O <=> 10-Formyltetrahydrofolate + H+ (R01655, EC 3.5.4.9). Catalysed by methylenetetrahydrofolate dehydrogenase (NADP+) / methenyltetrahydrofolate cyclohydrolase: D650_9180.
5,10-Methenyltetrahydrofolate <=> 5,10-Methylenetetrahydrofolate. 5,10-Methylenetetrahydrofolate + NADP+ <=> 5,10-Methenyltetrahydrofolate + NADPH (R01220, EC 1.5.1.5). Catalysed by methylenetetrahydrofolate dehydrogenase (NADP+) / methenyltetrahydrofolate cyclohydrolase: D650_9180.
5,10-Methylenetetrahydrofolate <=> 5-Methyltetrahydrofolate. 5-Methyltetrahydrofolate + NAD+ <=> 5,10-Methylenetetrahydrofolate + NADH + H+ (R07168, EC 1.5.1.54). Catalysed by methylenetetrahydrofolate reductase (NADH): metF (D650_21430).
(2R)-3-Sulfolactate <=> 3-Sulfopyruvate. (2R)-3-Sulfolactate + NAD+ <=> 3-Sulfopyruvate + NADH + H+ (R07136, EC 1.1.1.37). Catalysed by malate dehydrogenase: D650_5980.
3-Oxopropanoate <=> Acetyl-CoA. 3-Oxopropanoate + CoA + NAD+ <=> Acetyl-CoA + CO2 + NADH + H+ (R00705, EC 1.2.1.18, 1.2.1.27). Catalysed by malonate-semialdehyde dehydrogenase (acetylating) / methylmalonate-semialdehyde dehydrogenase: mmsA (D650_25780).
3-Oxopropanoate <=> Acetyl-CoA. 3-Oxopropanoate + CoA + NADP+ <=> Acetyl-CoA + CO2 + NADPH + H+ (R00706, EC 1.2.1.18). Catalysed by malonate-semialdehyde dehydrogenase (acetylating) / methylmalonate-semialdehyde dehydrogenase: mmsA.
D-Fructose 6-phosphate <=> D-Fructose 1,6-bisphosphate. ATP + D-Fructose 6-phosphate <=> ADP + D-Fructose 1,6-bisphosphate (R00756, EC 2.7.1.11). Catalysed by 6-phosphofructokinase 1: pfkA (D650_9210).
Oxaloacetate <=> Phosphoenolpyruvate. ATP + Oxaloacetate <=> ADP + Phosphoenolpyruvate + CO2 (R00341, EC 4.1.1.49). Catalysed by phosphoenolpyruvate carboxykinase (ATP): pckA (D650_17450).
(S)-Malate <=> Pyruvate + CO2. (S)-Malate + NADP+ <=> Pyruvate + CO2 + NADPH + H+ (R00216, EC 1.1.1.40). Catalysed by malate dehydrogenase (oxaloacetate-decarboxylating)(NADP+): D650_13430.
Sulfite <=> Hydrogen sulfide. Hydrogen sulfide + 3 NADP+ + 3 H2O <=> Sulfite + 3 NADPH + 3 H+ (R00858, EC 1.8.1.2). Catalysed by sulfite reductase (NADPH) flavoprotein alpha-component: D650_1690.
(Z)-But-2-ene-1,2,3-tricarboxylate <=> (2S,3R)-3-Hydroxybutane-1,2,3-tricarboxylate. (2S,3R)-3-Hydroxybutane-1,2,3-tricarboxylate <=> (Z)-But-2-ene-1,2,3-tricarboxylate + H2O (R04425, EC 4.2.1.99). Catalysed by aconitate hydratase 2 / 2-methylisocitrate dehydratase: acnB.
Ethylene glycol <=> Glycolaldehyde. Ethylene glycol + NAD+ <=> Glycolaldehyde + NADH + H+ (R01781, EC 1.1.1.77). Catalysed by lactaldehyde reductase: D650_27270.
Glycolaldehyde <=> Glycolate. Glycolaldehyde + NAD+ + H2O <=> Glycolate + NADH + H+ (R01333, EC 1.2.1.21). Catalysed by lactaldehyde dehydrogenase / glycolaldehyde dehydrogenase: D650_27280.
Glycolate <=> Glyoxylate. Glycolate + NAD+ <=> Glyoxylate + NADH + H+ (R00717, EC 1.1.1.29). Catalysed by glycerate dehydrogenase: D650_6170.
Pyruvate <=> Phosphoenolpyruvate. ATP + Pyruvate <=> ADP + Phosphoenolpyruvate (R00200, EC 2.7.1.40). Catalysed by pyruvate kinase: pyk (D650_7250).
Pyruvate <=> Acetyl-CoA. Pyruvate + CoA + NAD+ <=> Acetyl-CoA + CO2 + NADH + H+ (R00209, EC 1.2.1.104). Catalysed by pyruvate dehydrogenase E1 component: aceE (D650_16000); dihydrolipoyl dehydrogenase: lpdA (D650_15980); pyruvate dehydrogenase E2 component (dihydrolipoyllysine-residue acetyltransferase): aceF (D650_15990).
Pyruvate <=> Acetyl-CoA. Acetyl-CoA + Formate <=> CoA + Pyruvate (R00212, EC 2.3.1.54). Catalysed by formate C-acetyltransferase: pflB (D650_21680).
Succinate semialdehyde <=> Succinate. Succinate semialdehyde + NAD+ + H2O <=> Succinate + NADH + H+ (R00713, EC 1.2.1.16). Catalysed by succinate-semialdehyde dehydrogenase / glutarate-semialdehyde dehydrogenase: gabD.
Succinate semialdehyde <=> Succinate. Succinate semialdehyde + NADP+ + H2O <=> Succinate + NADPH + H+ (R00714, EC 1.2.1.16, 1.2.1.79). Catalysed by succinate-semialdehyde dehydrogenase / glutarate-semialdehyde dehydrogenase: gabD.
2-Oxoglutarate <=> Succinyl-CoA. 2-Oxoglutarate + CoA + NAD+ <=> Succinyl-CoA + CO2 + NADH + H+ (R08549, EC 1.2.1.105). Catalysed by 2-oxoglutarate dehydrogenase E1 component: sucA (D650_13340); dihydrolipoyl dehydrogenase: lpdA; 2-oxoglutarate dehydrogenase E2 component (dihydrolipoamide succinyltransferase): D650_13350.
L-Glutamate <=> L-Glutamyl-tRNA(Glu). tRNA(Glu) + L-Glutamate + ATP <=> L-Glutamyl-tRNA(Glu) + Diphosphate + AMP (R05578, EC 6.1.1.17). Catalysed by glutamyl-tRNA synthetase: D650_4950.
L-Glutamyl-tRNA(Glu) <=> (S)-4-Amino-5-oxopentanoate. L-Glutamyl-tRNA(Glu) + NADPH + H+ <=> (S)-4-Amino-5-oxopentanoate + tRNA(Glu) + NADP+ (R04109, EC 1.2.1.70). Catalysed by glutamyl-tRNA reductase: D650_19060.
(S)-4-Amino-5-oxopentanoate <=> 5-Aminolevulinate. 5-Aminolevulinate <=> (S)-4-Amino-5-oxopentanoate (R02272, EC 5.4.3.8). Catalysed by glutamate-1-semialdehyde 2,1-aminomutase: hemL (D650_2470).
5-Aminolevulinate <=> Porphobilinogen. 2 5-Aminolevulinate <=> Porphobilinogen + 2 H2O (R00036, EC 4.2.1.24). Catalysed by porphobilinogen synthase: D650_3880.
Porphobilinogen <=> Hydroxymethylbilane. 4 Porphobilinogen + H2O <=> Hydroxymethylbilane + 4 Ammonia (R00084, EC 2.5.1.61). Catalysed by hydroxymethylbilane synthase: D650_8530.
Hydroxymethylbilane <=> Uroporphyrinogen III. Hydroxymethylbilane <=> Uroporphyrinogen III + H2O (R03165, EC 4.2.1.75). Catalysed by uroporphyrinogen-III synthase: D650_8540.
Uroporphyrinogen III <=> Precorrin 2. 2 S-Adenosyl-L-methionine + Uroporphyrinogen III <=> 2 S-Adenosyl-L-homocysteine + Precorrin 2 (R03194, EC 2.1.1.107). Catalysed by uroporphyrin-III C-methyltransferase: D650_8550.
3-Phospho-D-glycerate <=> 3-Phosphonooxypyruvate. 3-Phospho-D-glycerate + NAD+ <=> 3-Phosphonooxypyruvate + NADH + H+ (R01513, EC 1.1.1.95). Catalysed by D-3-phosphoglycerate dehydrogenase / 2-oxoglutarate reductase: D650_23610.
Glycerone phosphate <=> Methylglyoxal. Glycerone phosphate <=> Methylglyoxal + Orthophosphate (R01016, EC 4.2.3.3). Catalysed by methylglyoxal synthase: D650_24350.
D-Ribose 5-phosphate <=> 5-Phospho-alpha-D-ribose 1-diphosphate. ATP + D-Ribose 5-phosphate <=> AMP + 5-Phospho-alpha-D-ribose 1-diphosphate (R01049, EC 2.7.6.1). Catalysed by ribose-phosphate pyrophosphokinase: D650_16020.
Glutaconyl-1-CoA <=> Crotonoyl-CoA. Glutaconyl-1-CoA <=> Crotonoyl-CoA + CO2 (R03028, EC 1.3.8.6, 7.2.4.5). Catalysed by carboxybiotin decarboxylase: D650_23170.
L-Serine <=> O-Acetyl-L-serine. L-Serine + Acetyl-CoA <=> O-Acetyl-L-serine + CoA (R00586, EC 2.3.1.30). Catalysed by serine O-acetyltransferase: D650_4350.
Hydrogen sulfide + O-Acetyl-L-serine <=> Acetate + L-Cysteine. O-Acetyl-L-serine + Hydrogen sulfide <=> L-Cysteine + Acetate (R00897, EC 2.5.1.47). Catalysed by cysteine synthase: cysK (D650_8360).
L-Serine <=> 5,10-Methylenetetrahydromethanopterin. L-Serine + 5,6,7,8-Tetrahydromethanopterin <=> 5,10-Methylenetetrahydromethanopterin + Glycine + H2O (R09099, EC 2.1.2.1). Catalysed by glycine hydroxymethyltransferase: glyA.
2-Phospho-D-glycerate <=> 3-Phospho-D-glycerate (R01518, EC 5.4.2.11). Catalysed by 2,3-bisphosphoglycerate-dependent phosphoglycerate mutase: D650_14040.
alpha-D-Glucose 6-phosphate <=> beta-D-Fructose 6-phosphate (R02740, EC 5.3.1.9). Catalysed by glucose-6-phosphate isomerase: D650_7850.
4-Hydroxybenzoate <=> Phenol. 4-Hydroxybenzoate <=> Phenol + CO2 (R01238, EC 4.1.1.61). Catalysed by flavin prenyltransferase: D650_15440.
Formate <=> CO2. Formate + NAD+ <=> H+ + CO2 + NADH (R00519, EC 1.17.1.9). Catalysed by formate dehydrogenase major subunit: fdnG (D650_7710); formate dehydrogenase iron-sulfur subunit: fdxH (D650_7700); formate dehydrogenase subunit gamma: D650_7690.
S-Formylglutathione <=> Formate. S-Formylglutathione + H2O <=> Formate + Glutathione (R00527, EC 3.1.2.12). Catalysed by S-formylglutathione hydrolase: fghA (D650_3130).
D-Gluconic acid <=> 6-Phospho-D-gluconate. ATP + D-Gluconic acid <=> ADP + 6-Phospho-D-gluconate (R01737, EC 2.7.1.12). Catalysed by gluconokinase: idnK (D650_25850).
L-Aspartate 4-semialdehyde <=> (2S,4S)-4-Hydroxy-2,3,4,5-tetrahydrodipicolinate. L-Aspartate 4-semialdehyde + Pyruvate <=> (2S,4S)-4-Hydroxy-2,3,4,5-tetrahydrodipicolinate + H2O (R10147, EC 4.3.3.7). Catalysed by 4-hydroxy-tetrahydrodipicolinate synthase: D650_19920.
L-2,4-Diaminobutanoate <=> 1,3-Diaminopropane. L-2,4-Diaminobutanoate <=> 1,3-Diaminopropane + CO2 (R07650, EC 4.1.1.86). Catalysed by L-2,4-diaminobutyrate decarboxylase: D650_24760.
Ammonia <=> L-Glutamine. ATP + L-Glutamate + Ammonia <=> ADP + Orthophosphate + L-Glutamine (R00253, EC 6.3.1.2). Catalysed by glutamine synthetase: glnA (D650_2540).
3'-Phosphoadenylyl sulfate <=> Adenylyl sulfate. 3'-Phosphoadenylyl sulfate + H2O <=> Adenylyl sulfate + Orthophosphate (R00508, EC 3.1.3.7). Catalysed by 3'(2'), 5'-bisphosphate nucleotidase: cysQ (D650_4750).
O-Succinyl-L-homoserine + Hydrogen sulfide <=> L-Homocysteine + Succinate (R01288, EC 2.5.1.48). Catalysed by cystathionine gamma-synthase: D650_11300.
Thiosulfate <=> Sulfite. Thiosulfate + Cyanide ion <=> Sulfite + Thiocyanate (R01931, EC 2.8.1.1). Catalysed by thiosulfate sulfurtransferase: D650_6980; thiosulfate sulfurtransferase: D650_20150.
Thiosulfate <=> Tetrathionate. Tetrathionate + 2 e- <=> 2 Thiosulfate (R10150). Catalysed by tetrathionate reductase subunit A: D650_20810; tetrathionate reductase subunit B: D650_20790; tetrathionate reductase subunit C: D650_20800.
D-Glucose 1-phosphate <=> UDP-glucose. UTP + D-Glucose 1-phosphate <=> Diphosphate + UDP-glucose (R00289, EC 2.7.7.9). Catalysed by UTP--glucose-1-phosphate uridylyltransferase: galU (D650_12510).
O-Phospho-L-serine <=> L-Serine. O-Phospho-L-serine + H2O <=> L-Serine + Orthophosphate (R00582, EC 3.1.3.3). Catalysed by phosphoserine phosphatase: serB (D650_5950).
(R)-Lactate <=> Pyruvate. (R)-Lactate + NAD+ <=> Pyruvate + NADH + H+ (R00704, EC 1.1.1.28). Catalysed by D-lactate dehydrogenase (quinone): D650_16200.
Ethanol <=> Acetaldehyde. Ethanol + NADP+ <=> Acetaldehyde + NADPH + H+ (R00746, EC 1.1.1.2). Catalysed by alcohol dehydrogenase (NADP+): D650_3140.
Ethanol <=> Acetaldehyde. Ethanol + NAD+ <=> Acetaldehyde + NADH + H+ (R00754, EC 1.1.1.1). Catalysed by acetaldehyde dehydrogenase / alcohol dehydrogenase: D650_8520.
D-Fructose 1-phosphate <=> Glycerone phosphate. D-Fructose 1-phosphate <=> Glycerone phosphate + D-Glyceraldehyde (R02568, EC 4.1.2.13). Catalysed by fructose-bisphosphate aldolase, class II: D650_7620.
D-Glucose 1-phosphate <=> alpha-D-Glucose. D-Glucose 1-phosphate + H2O <=> alpha-D-Glucose + Orthophosphate (R00947, EC 3.1.3.10). Catalysed by glucose-1-phosphatase: D650_8290.
alpha-D-Glucose <=> beta-D-Glucose (R01602, EC 5.1.3.3). Catalysed by aldose 1-epimerase: D650_20460.
D-Glucono-1,5-lactone <=> D-Gluconic acid. D-Glucono-1,5-lactone + H2O <=> D-Gluconic acid (R01519, EC 3.1.1.17). Catalysed by gluconolactonase: D650_460.
Butanal <=> Butanoyl-CoA. Butanal + CoA + NAD+ <=> Butanoyl-CoA + NADH + H+ (R01172, EC 1.2.1.10). Catalysed by acetaldehyde dehydrogenase / alcohol dehydrogenase: D650_8520.
myo-Inositol <=> 2,4,6/3,5-Pentahydroxycyclohexanone. myo-Inositol + NAD+ <=> 2,4,6/3,5-Pentahydroxycyclohexanone + NADH + H+ (R01183, EC 1.1.1.18). Catalysed by myo-inositol 2-dehydrogenase / D-chiro-inositol 1-dehydrogenase: iolG (D650_25700).
2,4,6/3,5-Pentahydroxycyclohexanone <=> 3D-3,5/4-Trihydroxycyclohexane-1,2-dione. 2,4,6/3,5-Pentahydroxycyclohexanone <=> 3D-3,5/4-Trihydroxycyclohexane-1,2-dione + H2O (R02782, EC 4.2.1.44). Catalysed by inosose dehydratase: iolE (D650_25690).
3D-3,5/4-Trihydroxycyclohexane-1,2-dione <=> 5-Deoxy-D-glucuronate. 3D-3,5/4-Trihydroxycyclohexane-1,2-dione + H2O <=> 5-Deoxy-D-glucuronate (R08603, EC 3.7.1.22). Catalysed by 3D-(3,5/4)-trihydroxycyclohexane-1,2-dione acylhydrolase (decyclizing): iolD (D650_25670).
5-Deoxy-D-glucuronate <=> 2-Deoxy-5-keto-D-gluconic acid (R08503, EC 5.3.1.30). Catalysed by 5-deoxy-glucuronate isomerase: iolB (D650_25790).
2-Deoxy-5-keto-D-gluconic acid <=> 2-Deoxy-5-keto-D-gluconic acid 6-phosphate. 2-Deoxy-5-keto-D-gluconic acid + ATP <=> 2-Deoxy-5-keto-D-gluconic acid 6-phosphate + ADP (R05661, EC 2.7.1.92). Catalysed by 5-dehydro-2-deoxygluconokinase: iolC (D650_25650).
Benzoyl phosphate <=> Benzoate. Benzoyl phosphate + H2O <=> Benzoate + Orthophosphate (R01421, EC 3.6.1.7). Catalysed by acylphosphatase: D650_22860.
Pyridoxamine <=> Pyridoxal. Pyridoxamine + H2O + Oxygen <=> Pyridoxal + Ammonia + Hydrogen peroxide (R01710, EC 1.4.3.5). Catalysed by pyridoxamine 5'-phosphate oxidase: pdxH (D650_10).
Pyridoxine <=> Pyridoxal. Pyridoxine + Oxygen <=> Pyridoxal + Hydrogen peroxide (R01711, EC 1.4.3.5). Catalysed by pyridoxamine 5'-phosphate oxidase: pdxH.
L-Homoserine <=> O-Phospho-L-homoserine. ATP + L-Homoserine <=> ADP + O-Phospho-L-homoserine (R01771, EC 2.7.1.39). Catalysed by homoserine kinase: D650_7780.
O-Phospho-L-homoserine <=> L-Threonine. O-Phospho-L-homoserine + H2O <=> L-Threonine + Orthophosphate (R01466, EC 4.2.3.1). Catalysed by threonine synthase: D650_24360.
L-Homoserine <=> L-Aspartate 4-semialdehyde. L-Homoserine + NAD+ <=> L-Aspartate 4-semialdehyde + NADH + H+ (R01773, EC 1.1.1.3). Catalysed by bifunctional aspartokinase / homoserine dehydrogenase 1: D650_7790.
L-Homoserine <=> L-Aspartate 4-semialdehyde. L-Homoserine + NADP+ <=> L-Aspartate 4-semialdehyde + NADPH + H+ (R01775, EC 1.1.1.3). Catalysed by bifunctional aspartokinase / homoserine dehydrogenase 1: D650_7790.
L-Homoserine <=> O-Succinyl-L-homoserine. Succinyl-CoA + L-Homoserine <=> CoA + O-Succinyl-L-homoserine (R01777, EC 2.3.1.46). Catalysed by homoserine O-acetyltransferase/O-succinyltransferase: D650_13700.
(S)-Lactaldehyde <=> (S)-Lactate. (S)-Lactaldehyde + NAD+ + H2O <=> (S)-Lactate + NADH + H+ (R01446, EC 1.2.1.22). Catalysed by lactaldehyde dehydrogenase / glycolaldehyde dehydrogenase: D650_27280.
Trimethylamine N-oxide <=> Trimethylamine. Trimethylamine + 2 Ferricytochrome c + H2O <=> Trimethylamine N-oxide + 2 Ferrocytochrome c + 2 H+ (R02560, EC 1.7.2.3). Catalysed by trimethylamine-N-oxide reductase (cytochrome c): torA (D650_24620); trimethylamine-N-oxide reductase (cytochrome c): D650_11380, D650_11470.
epsilon-Caprolactone <=> 6-Hydroxyhexanoic acid. epsilon-Caprolactone + H2O <=> 6-Hydroxyhexanoic acid (R03751, EC 3.1.1.17). Catalysed by gluconolactonase: D650_460.
4-Hydroxyphenylacetate <=> 3,4-Dihydroxyphenylacetate. 4-Hydroxyphenylacetate + Oxygen + NADH + H+ <=> 3,4-Dihydroxyphenylacetate + NAD+ + H2O (R02698, EC 1.14.14.9). Catalysed by flavin reductase (NADH): hpaC (D650_6580).
N-Succinyl-LL-2,6-diaminoheptanedioate <=> LL-2,6-Diaminoheptanedioate. N-Succinyl-LL-2,6-diaminoheptanedioate + H2O <=> Succinate + LL-2,6-Diaminoheptanedioate (R02734, EC 3.5.1.18). Catalysed by succinyl-diaminopimelate desuccinylase: dapE (D650_3340).
LL-2,6-Diaminoheptanedioate <=> meso-2,6-Diaminoheptanedioate (R02735, EC 5.1.1.7). Catalysed by diaminopimelate epimerase: D650_26720.
meso-2,6-Diaminoheptanedioate <=> L-Lysine. meso-2,6-Diaminoheptanedioate <=> L-Lysine + CO2 (R00451, EC 4.1.1.20). Catalysed by diaminopimelate decarboxylase: lysA (D650_1550).
L-Fucose <=> L-Fuculose (R03163, EC 5.3.1.25, 5.3.1.3). Catalysed by L-fucose/D-arabinose isomerase: fucI (D650_27190).
L-Fuculose <=> L-Fuculose 1-phosphate. ATP + L-Fuculose <=> ADP + L-Fuculose 1-phosphate (R03241, EC 2.7.1.51). Catalysed by L-fuculokinase: D650_27200.
L-Fuculose 1-phosphate <=> (S)-Lactaldehyde + Glycerone phosphate. L-Fuculose 1-phosphate <=> Glycerone phosphate + (S)-Lactaldehyde (R02262, EC 4.1.2.17). Catalysed by L-fuculose-phosphate aldolase: D650_27220.
D-Fructose <=> D-Fructose 1-phosphate. Protein N(pi)-phospho-L-histidine + D-Fructose <=> Protein histidine + D-Fructose 1-phosphate (R03232, EC 2.7.1.202). Catalysed by fructose PTS system EIIBC or EIIC component: D650_17350.
O-Phospho-L-serine <=> 3-Phosphonooxypyruvate. O-Phospho-L-serine + 2-Oxoglutarate <=> 3-Phosphonooxypyruvate + L-Glutamate (R04173, EC 2.6.1.52). Catalysed by phosphoserine aminotransferase: D650_15840.
2,3,4,5-Tetrahydrodipicolinate <=> (2S,4S)-4-Hydroxy-2,3,4,5-tetrahydrodipicolinate. 2,3,4,5-Tetrahydrodipicolinate + NAD+ + H2O <=> (2S,4S)-4-Hydroxy-2,3,4,5-tetrahydrodipicolinate + NADH + H+ (R04198, EC 1.17.1.8). Catalysed by 4-hydroxy-tetrahydrodipicolinate reductase: D650_11310.
2,3,4,5-Tetrahydrodipicolinate <=> (2S,4S)-4-Hydroxy-2,3,4,5-tetrahydrodipicolinate. 2,3,4,5-Tetrahydrodipicolinate + NADP+ + H2O <=> (2S,4S)-4-Hydroxy-2,3,4,5-tetrahydrodipicolinate + NADPH + H+ (R04199, EC 1.17.1.8). Catalysed by 4-hydroxy-tetrahydrodipicolinate reductase: D650_11310.
2,3,4,5-Tetrahydrodipicolinate <=> N-Succinyl-2-L-amino-6-oxoheptanedioate. Succinyl-CoA + 2,3,4,5-Tetrahydrodipicolinate + H2O <=> CoA + N-Succinyl-2-L-amino-6-oxoheptanedioate (R04365, EC 2.3.1.117). Catalysed by 2,3,4,5-tetrahydropyridine-2,6-dicarboxylate N-succinyltransferase: dapD (D650_25470).
N-Succinyl-LL-2,6-diaminoheptanedioate <=> N-Succinyl-2-L-amino-6-oxoheptanedioate. N-Succinyl-LL-2,6-diaminoheptanedioate + 2-Oxoglutarate <=> N-Succinyl-2-L-amino-6-oxoheptanedioate + L-Glutamate (R04475, EC 2.6.1.17). Catalysed by acetylornithine/N-succinyldiaminopimelate aminotransferase: D650_8230.
trans-3-Chloro-2-propene-1-ol <=> trans-3-Chloroallyl aldehyde. trans-3-Chloro-2-propene-1-ol + NAD+ <=> trans-3-Chloroallyl aldehyde + NADH + H+ (R05233, EC 1.1.1.1). Catalysed by acetaldehyde dehydrogenase / alcohol dehydrogenase: D650_8520.
cis-3-Chloro-2-propene-1-ol <=> cis-3-Chloroallyl aldehyde. cis-3-Chloro-2-propene-1-ol + NAD+ <=> cis-3-Chloroallyl aldehyde + NADH + H+ (R05234, EC 1.1.1.1). Catalysed by acetaldehyde dehydrogenase / alcohol dehydrogenase: D650_8520.
Biuret <=> Urea-1-carboxylate. Biuret + H2O <=> Urea-1-carboxylate + Ammonia (R05563, EC 3.5.1.84). Catalysed by biuret amidohydrolase: D650_5190.
D-Mannonate <=> 2-Dehydro-3-deoxy-D-gluconate. D-Mannonate <=> 2-Dehydro-3-deoxy-D-gluconate + H2O (R05606, EC 4.2.1.8). Catalysed by mannonate dehydratase: uxuA (D650_1140).
1-Hydroxymethylnaphthalene <=> 1-Naphthaldehyde. 1-Hydroxymethylnaphthalene + NAD+ <=> 1-Naphthaldehyde + NADH + H+ (R06917, EC 1.1.1.1). Catalysed by acetaldehyde dehydrogenase / alcohol dehydrogenase: D650_8520.
(2-Naphthyl)methanol <=> 2-Naphthaldehyde. (2-Naphthyl)methanol + NAD+ <=> 2-Naphthaldehyde + NADH + H+ (R06927, EC 1.1.1.1). Catalysed by acetaldehyde dehydrogenase / alcohol dehydrogenase: D650_8520.
1D-chiro-Inositol <=> 1-Keto-D-chiro-inositol. 1D-chiro-Inositol + NAD+ <=> 1-Keto-D-chiro-inositol + NADH + H+ (R09951, EC 1.1.1.369). Catalysed by myo-inositol 2-dehydrogenase / D-chiro-inositol 1-dehydrogenase: iolG.

[Other genes on the map]
D650_27210: L-fucose mutarotase [K02431; EC 5.1.3.29]
torC (D650_24630): pentaheme c-type cytochrome TorC [K03532]
D650_26370: pentahemic C cytochrome [K03532]
D650_24610: molecular chaperone TorD [K03533]
fdx (D650_17900): ISC system 2Fe-2S type ferredoxin [K04755]
D650_11480: nitrate reductase [K07821]

[Modules complete in this genome]
Pentose phosphate pathway (Pentose phosphate cycle) (M00004)
Pentose phosphate pathway, oxidative phase, glucose-6P => ribulose-5P (M00006)
Pentose phosphate pathway, non-oxidative phase, fructose-6P => ribose-5P (M00007)
Ascorbate degradation, ascorbate => D-xylulose-5P (M00550)
Phosphate acetyltransferase-acetate kinase pathway, acetyl-CoA => acetate (M00579)
CAM (Crassulacean acid metabolism), dark (M00168)

[Related pathways]
Glycolysis / Gluconeogenesis; Citrate cycle (TCA cycle); Pentose phosphate pathway; Fructose and mannose metabolism; Ascorbate and aldarate metabolism; Purine metabolism; Glycine, serine and threonine metabolism; Lysine biosynthesis; Lysine degradation; Tyrosine metabolism; Phenylalanine metabolism; Benzoate degradation; Inositol phosphate metabolism; Pyruvate metabolism; Chloroalkane and chloroalkene degradation; Naphthalene degradation; Aminobenzoate degradation; Glyoxylate and dicarboxylate metabolism; Methane metabolism; Carbon fixation by Calvin cycle; Other carbon fixation pathways; Vitamin B6 metabolism; Nicotinate and nicotinamide metabolism; Nitrogen metabolism; Sulfur metabolism
